Achromobacter xylosoxidans EHD_G1410 (cristalzucsd/Achromobacter_xylosoxidans): Cell Envelope Biosynthesis
Organism: Achromobacter xylosoxidans
114 reactions and 68 genes.
The model file names no subsystems; reactions are grouped by the subsystem or pathway that their identifiers have in BiGG, VMH, KEGG or MetaCyc, so a group may be only a fragment of its pathway.

1. Phosphoglucosamine mutase (PGAMT), EC 5.4.2.10
   D-Glucosamine 1-phosphate <=> D-Glucosamine 6-phosphate  (cytoplasm)
   Genes: fig|222.366.peg.2918
   Rhea 23427, 23425; KEGG R02060; MetaNetX MNXR102526

2. Glutamate racemase (GLUR), EC 5.1.1.3
   D-Glutamate <=> L-Glutamate  (cytoplasm)
   Genes: fig|222.366.peg.4335
   Rhea 12813, 12814; KEGG R00260; MetaNetX MNXR100288

3. Glucose-1-phosphate thymidylyltransferase (G1PTT), EC 2.7.7.24
   H+ + DTTP + D-Glucose 1-phosphate => Diphosphate + DTDPglucose  (cytoplasm)
   Genes: fig|222.366.peg.3576 or fig|222.366.peg.1329
   Rhea 15226, 15227; KEGG R02328; MetaNetX MNXR99846

4. DTDPglucose 4,6-dehydratase (TDPGDH), EC 4.2.1.46
   DTDPglucose => DTDP-4-dehydro-6-deoxy-D-glucose + H2O  (cytoplasm)
   Genes: fig|222.366.peg.1332
   Rhea 17221, 17222; KEGG R06513; MetaNetX MNXR104761

5. DTDP-4-dehydrorhamnose reductase (TDPDRR), EC 1.1.1.133
   H+ + NADPH + DTDP-4-dehydro-6-deoxy-L-mannose => NADP+ + DTDP-L-rhamnose  (cytoplasm)
   Genes: fig|222.366.peg.3446
   Rhea 21796, 21797; KEGG R02777; MetaNetX MNXR104760

6. UTP-glucose-1-phosphate uridylyltransferase (irreversible) (GALUi), EC 2.7.7.9, 2.7.7.64
   H+ + UTP + D-Glucose 1-phosphate => Diphosphate + UDPglucose  (cytoplasm)
   Genes: fig|222.366.peg.3653 or fig|222.366.peg.4805
   Rhea 19889, 19892; KEGG R00289; MetaNetX MNXR143121

7. UDPglucose 6-dehydrogenase (UDPGD), EC 1.1.1.22
   2 NAD+ + UDPglucose + H2O => 3 H+ + 2 NADH + UDP-D-glucuronate  (cytoplasm)
   Genes: fig|222.366.peg.2193 or fig|222.366.peg.2381
   Rhea 23598, 23599; KEGG R00286; MetaNetX MNXR141783

8. Undecaprenyl-phosphate glucose phosphotransferase (UDPGPT)
   UDPglucose + Undecaprenyl phosphate <=> Undecaprenol-diphosphate-glucose + UMP  (cytoplasm)
   Genes: fig|222.366.peg.1485

9. Glucosamine-1-phosphate N-acetyltransferase (G1PACT), EC 2.3.1.4, 2.3.1.157
   D-Glucosamine 1-phosphate + Acetyl-CoA => H+ + N-Acetyl-D-glucosamine 1-phosphate + CoA  (cytoplasm)
   Genes: fig|222.366.peg.2191
   MetaNetX MNXR99841

10. UDP-N-acetylglucosamine diphosphorylase (UAGDP), EC 2.7.7.23
   H+ + N-Acetyl-D-glucosamine 1-phosphate + UTP => Diphosphate + UDP-N-acetyl-D-glucosamine  (cytoplasm)
   Genes: fig|222.366.peg.2191
   MetaNetX MNXR105033

11. UDP-N-acetylglucosamine 1-carboxyvinyltransferase (UAGCVT), EC 2.5.1.7
   Phosphoenolpyruvate + UDP-N-acetyl-D-glucosamine => Phosphate + UDP-N-acetyl-3-O-(1-carboxyvinyl)-D-glucosamine  (cytoplasm)
   Genes: fig|222.366.peg.696 or fig|222.366.peg.2145
   Rhea 18681, 18682; KEGG R00660; MetaNetX MNXR105032

12. UDP-N-acetylenolpyruvoylglucosamine reductase (UAPGR), EC 1.3.1.98
   H+ + UDP-N-acetyl-3-O-(1-carboxyvinyl)-D-glucosamine + NADPH => UDP-N-acetylmuramate + NADP+  (cytoplasm)
   Genes: fig|222.366.peg.3689
   Rhea 12251, 12250; KEGG R03192; MetaNetX MNXR141027

13. UDP-N-acetylmuramoyl-L-alanine synthetase (UAMAS), EC 6.3.2.8
   UDP-N-acetylmuramate + ATP + L-Alanine => H+ + ADP + Phosphate + UDP-N-acetylmuramoyl-L-alanine  (cytoplasm)
   Genes: fig|222.366.peg.3513
   Rhea 23372, 23374; KEGG R03193; MetaNetX MNXR141024

14. UDP-N-acetylmuramoyl-L-alanyl-D-glutamate synthetase (UAMAGS), EC 6.3.2.9
   ATP + UDP-N-acetylmuramoyl-L-alanine + D-Glutamate => H+ + ADP + Phosphate + UDP-N-acetylmuramoyl-L-alanyl-D-glutamate  (cytoplasm)
   Genes: fig|222.366.peg.3510
   Rhea 16430, 16429; KEGG R02783; MetaNetX MNXR105038

15. UDP-N-acetylmuramoyl-L-alanyl-D-glutamyl-meso-2,6-diaminopimelate synthetase (UAAGDS), EC 6.3.2.13
   ATP + Meso-2,6-Diaminoheptanedioate + UDP-N-acetylmuramoyl-L-alanyl-D-glutamate => H+ + ADP + Phosphate + UDP-N-acetylmuramoyl-L-alanyl-D-gamma-glutamyl-meso-2,6-diaminopimelate  (cytoplasm)
   Genes: fig|222.366.peg.3508
   MetaNetX MNXR105013

16. UDP-N-acetylmuramoyl-L-alanyl-D-glutamyl-meso-2,6-diaminopimeloyl-D-alanyl-D-alanine synthetase (UGMDDS), EC 6.3.2.10
   ATP + UDP-N-acetylmuramoyl-L-alanyl-D-gamma-glutamyl-meso-2,6-diaminopimelate + D-Alanyl-D-alanine => H+ + ADP + Phosphate + UDP-N-acetylmuramoyl-L-alanyl-D-glutamyl-meso-2,6-diaminopimeloyl-D-alanyl-D-alanine  (cytoplasm)
   Genes: fig|222.366.peg.3508
   MetaNetX MNXR105094

17. Phospho-N-acetylmuramoyl-pentapeptide-transferase (meso-2,6-diaminopimelate) (PAPPT3), EC 2.7.8.13
   UDP-N-acetylmuramoyl-L-alanyl-D-glutamyl-meso-2,6-diaminopimeloyl-D-alanyl-D-alanine + Undecaprenyl phosphate => UMP + Undecaprenyl-diphospho-N-acetylmuramoyl-L-alanyl-D-glutamyl-meso-2,6-diaminopimeloyl-D-alanyl-D-alanine  (cytoplasm)
   Genes: fig|222.366.peg.3509
   MetaNetX MNXR102373

18. UDP-N-acetylglucosamine-N-acetylmuramyl-(pentapeptide)pyrophosphoryl-undecaprenol N-acetylglucosamine transferase (UAGPT3), EC 2.4.1.227
   Undecaprenyl-diphospho-N-acetylmuramoyl-L-alanyl-D-glutamyl-meso-2,6-diaminopimeloyl-D-alanyl-D-alanine + UDP-N-acetyl-D-glucosamine => H+ + Undecaprenyl-diphospho-N-acetylmuramoyl-(N-acetylglucosamine)-L-ala-D-glu-meso-2,6-diaminopimeloyl-D-ala-D-ala + UDP  (cytoplasm)
   Genes: fig|222.366.peg.3512
   Rhea 31228, 31227; KEGG R05032, R06174; MetaNetX MNXR139325

19. UDP-N-acetylglucosamine 2-epimerase (UAG2E), EC 5.1.3.14
   UDP-N-acetyl-D-glucosamine <=> UDP-N-acetyl-D-mannosamine  (cytoplasm)
   Genes: fig|222.366.peg.3911
   Rhea 17214, 17215; KEGG R00420; MetaNetX MNXR141025

20. UDP-N-acetyl-D-mannosamine oxidoreductase (UACMAMO), EC 1.1.1.336
   2 NAD+ + UDP-N-acetyl-D-mannosamine + H2O => 3 H+ + UDP-N-acetyl-D-mannosaminouronate + 2 NADH  (cytoplasm)
   Genes: fig|222.366.peg.228
   Rhea 25782, 25780; KEGG R03317; MetaNetX MNXR141283

21. UDP-N-acetylglucosamine:undecaprenylphosphate N-acetylglucosamine -1-phosphate transferase (ACGAMT)
   UDP-N-acetyl-D-glucosamine + Undecaprenyl phosphate => UMP + Undecaprenyl diphospho N-acetyl-glucosamine  (cytoplasm)
   Genes: fig|222.366.peg.229
   MetaNetX MNXR95251

22. Glutamine-fructose-6-phosphate transaminase (GF6PTA), EC 2.6.1.16
   L-Glutamine + D-Fructose 6-phosphate => L-Glutamate + D-Glucosamine 6-phosphate  (cytoplasm)
   Genes: fig|222.366.peg.2196
   MetaNetX MNXR100107

23. Mannose-1-phosphate guanylyltransferase (GDP) (MAN1PT2), EC 2.7.7.22
   H+ + D-Mannose 1-phosphate + GDP => Phosphate + GDP-D-mannose  (cytoplasm)
   Genes: fig|222.366.peg.1487
   Rhea 12906, 12908; KEGG R00883; MetaNetX MNXR101376

24. GDP-D-mannose dehydratase (GMAND), EC 4.2.1.47
   GDP-D-mannose => H2O + GDP-4-dehydro-6-deoxy-D-mannose  (cytoplasm)
   Genes: fig|222.366.peg.1489
   Rhea 23823, 23822; KEGG R00888; MetaNetX MNXR100377

25. GDP-4-dehydro-6-deoxy-D-mannose epimerase (GDMANE), EC 5
   GDP-4-dehydro-6-deoxy-D-mannose => GDP-4-oxo-L-fucose  (cytoplasm)
   Genes: fig|222.366.peg.1490
   MetaNetX MNXR100087

26. GDP-4-oxo-L-fucose reductase (GOFUCR), EC 1.1.1.271
   H+ + GDP-4-oxo-L-fucose + NADPH => NADP+ + GDP-L-fucose  (cytoplasm)
   Genes: fig|222.366.peg.1490
   MetaNetX MNXR100393

27. GDP-mannose mannosyl hydrolase (GDPMNH)
   GDP-D-mannose + H2O => H+ + GDP + D-Mannose  (cytoplasm)
   Genes: fig|222.366.peg.1486
   Rhea 28102, 28104; MetaNetX MNXR100091

28. Myo-inositol 1-phosphatase (MI1PP), EC 3.1.3.25
   1D-myo-Inositol 1-phosphate + H2O => Phosphate + Myo-Inositol  (cytoplasm)
   Genes: fig|222.366.peg.3537 or fig|222.366.peg.1557
   Rhea 27670, 27671; KEGG R01185; MetaNetX MNXR101570

29. Fatty-acid-CoA ligase (hexadecanoate transport via vectoral Co-A coupling) (FACOAL160t2pp)
   Hexadecanoate (n-C16:0) [periplasm] + H+ [periplasm] + ATP [cytoplasm] + CoA [cytoplasm] => H+ [cytoplasm] + Diphosphate [cytoplasm] + Palmitoyl-CoA (n-C16:0CoA) [cytoplasm] + AMP [cytoplasm]
   Genes: fig|222.366.peg.3536 or fig|222.366.peg.3604 or fig|222.366.peg.5033 or fig|222.366.peg.1995 or fig|222.366.peg.2010 or fig|222.366.peg.5738 or fig|222.366.peg.4737 or fig|222.366.peg.4966 or fig|222.366.peg.788 or fig|222.366.peg.5074 or fig|222.366.peg.1511 or fig|222.366.peg.3265 or fig|222.366.peg.3265 or fig|222.366.peg.2875 or fig|222.366.peg.3936 or fig|222.366.peg.4443
   Rhea 51716, 51719; MetaNetX MNXR99155

30. Fatty-acid-CoA thioesterase (hexadecanoate) (FACOAE160), EC 3.1.2.22, 3.1.2.2
   Palmitoyl-CoA (n-C16:0CoA) + H2O => H+ + Hexadecanoate (n-C16:0) + CoA  (cytoplasm)
   Genes: fig|222.366.peg.2273
   Rhea 16648, 16645; KEGG R01274; MetaNetX MNXR99131

31. Acyl-[acyl-carrier-protein] synthetase  (n-C16:0) (AACPS3), EC 6.2.1.20
   ATP + Hexadecanoate (n-C16:0) + Acyl carrier protein => Diphosphate + AMP + Palmitoyl-ACP (n-C16:0ACP)  (cytoplasm)
   Genes: fig|222.366.peg.3124
   MetaNetX MNXR95142

32. 3-oxoacyl-[acyl-carrier-protein] synthase (n-C18:0) (3OAS180), EC 2.3.1.41
   H+ + Malonyl-[acyl-carrier protein] + Palmitoyl-ACP (n-C16:0ACP) => 3-Oxooctadecanoyl-[acyl-carrier protein] + CO2 + Acyl carrier protein  (cytoplasm)
   Genes: fig|222.366.peg.4872 or fig|222.366.peg.4875 or fig|222.366.peg.1278
   MetaNetX MNXR94961

33. 3-oxoacyl-[acyl-carrier-protein] reductase (n-C18:0) (3OAR180), EC 1.1.1.100
   H+ + NADPH + 3-Oxooctadecanoyl-[acyl-carrier protein] <=> (R)-3-Hydroxyoctadecanoyl-[acyl-carrier protein] + NADP+  (cytoplasm)
   Genes: fig|222.366.peg.3123 or fig|222.366.peg.4873
   MetaNetX MNXR94948

34. 3-hydroxyacyl-[acyl-carrier-protein] dehydratase (n-C18:0) (3HAD180), EC 4.2.1.61, 4.2.1.-, 2.3.1.-
   (R)-3-Hydroxyoctadecanoyl-[acyl-carrier protein] => Trans-octadec-2-enoyl-[acyl-carrier protein] + H2O  (cytoplasm)
   Genes: fig|222.366.peg.4541
   KEGG R07764; MetaNetX MNXR94883

35. Enoyl-[acyl-carrier-protein] reductase (NADH) (n-C18:0) (EAR180x), EC 1.3.1.9
   H+ + Trans-octadec-2-enoyl-[acyl-carrier protein] + NADH => NAD+ + Octadecanoyl-ACP (n-C18:0ACP)  (cytoplasm)
   Genes: fig|222.366.peg.2704 or fig|222.366.peg.2453 or fig|222.366.peg.2780
   MetaNetX MNXR97859

36. Enoyl-[acyl-carrier-protein] reductase (NADPH) (n-C18:0) (EAR180y), EC 1.3.1.10
   H+ + Trans-octadec-2-enoyl-[acyl-carrier protein] + NADPH => NADP+ + Octadecanoyl-ACP (n-C18:0ACP)  (cytoplasm)
   Genes: fig|222.366.peg.3298 or fig|222.366.peg.2779
   MetaNetX MNXR97860

37. Acyl-[acyl-carrier-protein] synthetase (n-C14:0) (AACPS1), EC 6.2.1.20
   ATP + Tetradecanoate (n-C14:0) + Acyl carrier protein => Diphosphate + AMP + Myristoyl-ACP (n-C14:0ACP)  (cytoplasm)
   Genes: fig|222.366.peg.3124
   MetaNetX MNXR95138

38. 3-oxoacyl-[acyl-carrier-protein] synthase (n-C16:0) (3OAS160), EC 2.3.1.86
   H+ + Malonyl-[acyl-carrier protein] + Myristoyl-ACP (n-C14:0ACP) => 3-Oxohexadecanoyl-[acyl-carrier protein] + CO2 + Acyl carrier protein  (cytoplasm)
   Genes: fig|222.366.peg.3125
   MetaNetX MNXR94959

39. 3-oxoacyl-[acyl-carrier-protein] reductase (n-C16:0) (3OAR160), EC 2.3.1.86, 2.3.1.-, 2.3.1.85, 1.1.1.100
   H+ + NADPH + 3-Oxohexadecanoyl-[acyl-carrier protein] <=> NADP+ + R-3-hydroxypalmitoyl-[acyl-carrier protein]  (cytoplasm)
   Genes: fig|222.366.peg.3123
   KEGG R04543; MetaNetX MNXR94946

40. 3-hydroxyacyl-[acyl-carrier-protein] dehydratase (n-C16:0) (3HAD160), EC 2.3.1.85, 2.3.1.86, 4.2.1.61, 4.2.1.59, 2.3.1.-
   R-3-hydroxypalmitoyl-[acyl-carrier protein] => Trans-Hexadec-2-enoyl-[acyl-carrier protein] + H2O  (cytoplasm)
   Genes: fig|222.366.peg.4874 or fig|222.366.peg.4541
   KEGG R04544; MetaNetX MNXR94881

41. Enoyl-[acyl-carrier-protein] reductase (NADPH) (n-C16:0) (EAR160y), EC 1.3.1.10
   H+ + Trans-Hexadec-2-enoyl-[acyl-carrier protein] + NADPH => NADP+ + Palmitoyl-ACP (n-C16:0ACP)  (cytoplasm)
   Genes: fig|222.366.peg.2780
   MetaNetX MNXR97856

42. Enoyl-[acyl-carrier-protein] reductase (NADH) (n-C16:0) (EAR160x), EC 1.3.1.9
   H+ + Trans-Hexadec-2-enoyl-[acyl-carrier protein] + NADH => NAD+ + Palmitoyl-ACP (n-C16:0ACP)  (cytoplasm)
   Genes: fig|222.366.peg.2704 or fig|222.366.peg.2453 or fig|222.366.peg.2780
   MetaNetX MNXR97855

43. Acyl-[acyl-carrier-protein] synthetase  (n-C14:1) (AACPS2), EC 6.2.1.20
   ATP + Tetradecenoate (n-C14:1) + Acyl carrier protein => Cis-tetradec-7-enoyl-[acyl-carrier protein] (n-C14:1) + Diphosphate + AMP  (cytoplasm)
   Genes: fig|222.366.peg.3124
   MetaNetX MNXR95141

44. 3-oxoacyl-[acyl-carrier-protein] synthase (n-C16:1) (3OAS161), EC 2.3.1.41
   H+ + Cis-tetradec-7-enoyl-[acyl-carrier protein] (n-C14:1) + Malonyl-[acyl-carrier protein] => 3-oxo-cis-palm-9-eoyl-[acyl-carrier protein] + CO2 + Acyl carrier protein  (cytoplasm)
   Genes: fig|222.366.peg.4872 or fig|222.366.peg.4875 or fig|222.366.peg.1278
   MetaNetX MNXR94960

45. 3-oxoacyl-[acyl-carrier-protein] reductase (n-C16:1) (3OAR161), EC 1.1.1.100
   H+ + 3-oxo-cis-palm-9-eoyl-[acyl-carrier protein] + NADPH => (R)-3-hydroxy-cis-palm-9-eoyl-[acyl-carrier protein] + NADP+  (cytoplasm)
   Genes: fig|222.366.peg.3123 or fig|222.366.peg.4873
   MetaNetX MNXR94947

46. 3-hydroxyacyl-[acyl-carrier-protein] dehydratase (n-C16:1) (3HAD161), EC 4.2.1.61
   (R)-3-hydroxy-cis-palm-9-eoyl-[acyl-carrier protein] => Trans-3-cis-9-palmitoleoyl-[acyl-carrier protein] + H2O  (cytoplasm)
   Genes: fig|222.366.peg.4541
   MetaNetX MNXR94882

47. Enoyl-[acyl-carrier-protein] reductase (NADH) (n-C16:1) (EAR161x), EC 1.3.1.9
   H+ + Trans-3-cis-9-palmitoleoyl-[acyl-carrier protein] + NADH => NAD+ + Cis-hexadec-9-enoyl-[acyl-carrier protein] (n-C16:1)  (cytoplasm)
   Genes: fig|222.366.peg.2704 or fig|222.366.peg.2453 or fig|222.366.peg.2780
   MetaNetX MNXR97857

48. 3-oxoacyl-[acyl-carrier-protein] synthase (n-C18:1) (3OAS181), EC 2.3.1.179
   H+ + Cis-hexadec-9-enoyl-[acyl-carrier protein] (n-C16:1) + Malonyl-[acyl-carrier protein] => 3-oxo-cis-vacc-11-enoyl-[acyl-carrier protein] + CO2 + Acyl carrier protein  (cytoplasm)
   Genes: fig|222.366.peg.3125
   MetaNetX MNXR94962

49. 3-oxoacyl-[acyl-carrier-protein] reductase (n-C18:1) (3OAR181), EC 1.1.1.100
   H+ + 3-oxo-cis-vacc-11-enoyl-[acyl-carrier protein] + NADPH => NADP+ + (R)-3-hydroxy-cis-vacc-11-enoyl-[acyl-carrier protein]  (cytoplasm)
   Genes: fig|222.366.peg.3123 or fig|222.366.peg.4873
   MetaNetX MNXR94949

50. 3-hydroxyacyl-[acyl-carrier-protein] dehydratase (n-C18:1) (3HAD181), EC 4.2.1.61
   (R)-3-hydroxy-cis-vacc-11-enoyl-[acyl-carrier protein] => Trans-3-cis-11-vacceoyl-[acyl-carrier protein] + H2O  (cytoplasm)
   Genes: fig|222.366.peg.4541
   MetaNetX MNXR94884

51. Enoyl-[acyl-carrier-protein] reductase (NADH) (n-C18:1) (EAR181x), EC 1.3.1.9
   H+ + Trans-3-cis-11-vacceoyl-[acyl-carrier protein] + NADH => NAD+ + Cis-octadec-11-enoyl-[acyl-carrier protein] (n-C18:1)  (cytoplasm)
   Genes: fig|222.366.peg.2704 or fig|222.366.peg.2453 or fig|222.366.peg.2780
   MetaNetX MNXR97861

52. Enoyl-[acyl-carrier-protein] reductase (NADPH) (n-C18:1) (EAR181y), EC 1.3.1.10
   H+ + Trans-3-cis-11-vacceoyl-[acyl-carrier protein] + NADPH => NADP+ + Cis-octadec-11-enoyl-[acyl-carrier protein] (n-C18:1)  (cytoplasm)
   Genes: fig|222.366.peg.2780
   MetaNetX MNXR97862

53. Acyl-[acyl-carrier-protein] synthetase  (n-C16:1) (AACPS4)
   Hexadecenoate (n-C16:1) + ATP + Acyl carrier protein => Cis-hexadec-9-enoyl-[acyl-carrier protein] (n-C16:1) + Diphosphate + AMP  (cytoplasm)
   Genes: fig|222.366.peg.3124
   MetaNetX MNXR95143

54. Acyl-[acyl-carrier-protein] synthetase  (n-C18:1) (AACPS5)
   Octadecenoate (n-C18:1) + ATP + Acyl carrier protein => Diphosphate + Cis-octadec-11-enoyl-[acyl-carrier protein] (n-C18:1) + AMP  (cytoplasm)
   Genes: fig|222.366.peg.3124
   MetaNetX MNXR95144

55. Acyl-[acyl-carrier-protein] synthetase  (n-C10:0) (AACPS8), EC 6.2.1.20
   Decanoate (n-C10:0) + ATP + Acyl carrier protein => Diphosphate + Decanoyl-ACP (n-C10:0ACP) + AMP  (cytoplasm)
   Genes: fig|222.366.peg.1766
   MetaNetX MNXR95147

56. 3-oxoacyl-[acyl-carrier-protein] synthase (n-C12:0) (3OAS120), EC 2.3.1.86
   H+ + Decanoyl-ACP (n-C10:0ACP) + Malonyl-[acyl-carrier protein] => 3-Oxododecanoyl-[acyl-carrier protein] + CO2 + Acyl carrier protein  (cytoplasm)
   Genes: fig|222.366.peg.3125
   MetaNetX MNXR94955

57. 3-oxoacyl-[acyl-carrier-protein] reductase (n-C12:0) (3OAR120), EC 2.3.1.86, 2.3.1.-, 2.3.1.85, 1.1.1.100
   H+ + NADPH + 3-Oxododecanoyl-[acyl-carrier protein] <=> NADP+ + (R)-3-Hydroxydodecanoyl-[acyl-carrier protein]  (cytoplasm)
   Genes: fig|222.366.peg.3123
   KEGG R04964; MetaNetX MNXR94942

58. 3-hydroxyacyl-[acyl-carrier-protein] dehydratase (n-C12:0) (3HAD120), EC 2.3.1.85, 4.2.1.58, 4.2.1.60, 2.3.1.86, 4.2.1.61, 4.2.1.59, 2.3.1.-
   (R)-3-Hydroxydodecanoyl-[acyl-carrier protein] => H2O + Trans-Dodec-2-enoyl-[acyl-carrier protein]  (cytoplasm)
   Genes: fig|222.366.peg.4541
   KEGG R04965; MetaNetX MNXR94877

59. Enoyl-[acyl-carrier-protein] reductase (NADPH) (n-C12:0) (EAR120y), EC 2.3.1.86
   H+ + Trans-Dodec-2-enoyl-[acyl-carrier protein] + NADPH => NADP+ + Dodecanoyl-ACP (n-C12:0ACP)  (cytoplasm)
   Genes: fig|222.366.peg.2780
   MetaNetX MNXR97848

60. 3-oxoacyl-[acyl-carrier-protein] synthase (n-C14:0) (3OAS140), EC 2.3.1.86
   H+ + Dodecanoyl-ACP (n-C12:0ACP) + Malonyl-[acyl-carrier protein] => 3-Oxotetradecanoyl-[acyl-carrier protein] + CO2 + Acyl carrier protein  (cytoplasm)
   Genes: fig|222.366.peg.3125
   MetaNetX MNXR94957

61. 3-oxoacyl-[acyl-carrier-protein] reductase (n-C14:0) (3OAR140), EC 2.3.1.86, 2.3.1.-, 2.3.1.85, 1.1.1.100
   H+ + NADPH + 3-Oxotetradecanoyl-[acyl-carrier protein] <=> NADP+ + (R)-3-Hydroxytetradecanoyl-[acyl-carrier protein]  (cytoplasm)
   Genes: fig|222.366.peg.3123
   KEGG R04566; MetaNetX MNXR94944

62. 3-hydroxyacyl-[acyl-carrier-protein] dehydratase (n-C14:0) (3HAD140), EC 2.3.1.85, 2.3.1.86, 4.2.1.61, 4.2.1.59, 2.3.1.-
   (R)-3-Hydroxytetradecanoyl-[acyl-carrier protein] => H2O + Trans-Tetradec-2-enoyl-[acyl-carrier protein]  (cytoplasm)
   Genes: fig|222.366.peg.4874 or fig|222.366.peg.4541
   KEGG R04568; MetaNetX MNXR94879

63. Enoyl-[acyl-carrier-protein] reductase (NADH) (n-C14:0) (EAR140x), EC 2.3.1.-
   H+ + Trans-Tetradec-2-enoyl-[acyl-carrier protein] + NADH => NAD+ + Myristoyl-ACP (n-C14:0ACP)  (cytoplasm)
   Genes: fig|222.366.peg.2780
   MetaNetX MNXR97851

64. Enoyl-[acyl-carrier-protein] reductase (NADPH) (n-C14:0) (EAR140y), EC 2.3.1.86
   H+ + Trans-Tetradec-2-enoyl-[acyl-carrier protein] + NADPH => NADP+ + Myristoyl-ACP (n-C14:0ACP)  (cytoplasm)
   Genes: fig|222.366.peg.2780
   MetaNetX MNXR97852

65. Acyl-[acyl-carrier-protein] synthetase  (n-C8:0) (AACPS9), EC 6.2.1.
   Octanoate (n-C8:0) + ATP + Acyl carrier protein => Diphosphate + Octanoyl-ACP (n-C8:0ACP) + AMP  (cytoplasm)
   Genes: fig|222.366.peg.3124 and fig|222.366.peg.5653
   MetaNetX MNXR95148

66. 3-oxoacyl-[acyl-carrier-protein] synthase (n-C10:0) (3OAS100), EC 2.3.1.86
   H+ + Octanoyl-ACP (n-C8:0ACP) + Malonyl-[acyl-carrier protein] => 3-Oxodecanoyl-[acyl-carrier protein] + CO2 + Acyl carrier protein  (cytoplasm)
   Genes: fig|222.366.peg.3125
   MetaNetX MNXR94954

67. 3-oxoacyl-[acyl-carrier-protein] reductase (n-C10:0) (3OAR100), EC 2.3.1.86, 2.3.1.-, 2.3.1.85, 1.1.1.100
   H+ + 3-Oxodecanoyl-[acyl-carrier protein] + NADPH <=> NADP+ + (R)-3-Hydroxydecanoyl-[acyl-carrier protein]  (cytoplasm)
   Genes: fig|222.366.peg.3123 or fig|222.366.peg.4873
   KEGG R04534; MetaNetX MNXR94941

68. 3-hydroxyacyl-[acyl-carrier-protein] dehydratase (n-C10:0) (3HAD100), EC 2.3.1.85, 4.2.1.58, 4.2.1.60, 2.3.1.86, 4.2.1.61, 4.2.1.59, 2.3.1.-
   (R)-3-Hydroxydecanoyl-[acyl-carrier protein] => Trans-Dec-2-enoyl-[acyl-carrier protein] + H2O  (cytoplasm)
   Genes: fig|222.366.peg.4874 or fig|222.366.peg.4541
   KEGG R04535; MetaNetX MNXR94876

69. Enoyl-[acyl-carrier-protein] reductase (NADPH) (n-C10:0) (EAR100y), EC 2.3.1.86
   H+ + Trans-Dec-2-enoyl-[acyl-carrier protein] + NADPH => NADP+ + Decanoyl-ACP (n-C10:0ACP)  (cytoplasm)
   Genes: fig|222.366.peg.2780
   MetaNetX MNXR97846

70. Enoyl-[acyl-carrier-protein] reductase (NADH) (n-C10:0) (EAR100x), EC 2.3.1.-
   H+ + Trans-Dec-2-enoyl-[acyl-carrier protein] + NADH => NAD+ + Decanoyl-ACP (n-C10:0ACP)  (cytoplasm)
   Genes: fig|222.366.peg.2780
   MetaNetX MNXR97845

71. Acyl-[acyl-carrier-protein] synthetase  (n-C18:0) (AACPS6), EC 6.2.1.20
   Octadecanoate (n-C18:0) + ATP + Acyl carrier protein => Diphosphate + Octadecanoyl-ACP (n-C18:0ACP) + AMP  (cytoplasm)
   Genes: fig|222.366.peg.3124
   MetaNetX MNXR95145

72. Acyl-[acyl-carrier-protein] synthetase  (n-C12:0) (AACPS7), EC 6.2.1.
   ATP + Dodecanoate (n-C12:0) + Acyl carrier protein => Diphosphate + Dodecanoyl-ACP (n-C12:0ACP) + AMP  (cytoplasm)
   Genes: fig|222.366.peg.3124
   MetaNetX MNXR95146

73. Enoyl-[acyl-carrier-protein] reductase (NADH) (n-C12:0) (EAR120x), EC 2.3.1.-
   H+ + Trans-Dodec-2-enoyl-[acyl-carrier protein] + NADH => NAD+ + Dodecanoyl-ACP (n-C12:0ACP)  (cytoplasm)
   Genes: fig|222.366.peg.2780
   MetaNetX MNXR97847

74. Enoyl-[acyl-carrier-protein] reductase (NADPH) (n-C16:1) (EAR161y), EC 1.3.1.10
   H+ + Trans-3-cis-9-palmitoleoyl-[acyl-carrier protein] + NADPH => Cis-hexadec-9-enoyl-[acyl-carrier protein] (n-C16:1) + NADP+  (cytoplasm)
   Genes: fig|222.366.peg.2780
   MetaNetX MNXR97858

75. Fatty-acid-CoA ligase (octadecanoate transport via vectoral Co-A coupling) (FACOAL180t2pp)
   H+ [periplasm] + ATP [cytoplasm] + Octadecanoate (n-C18:0) [periplasm] + CoA [cytoplasm] => H+ [cytoplasm] + Diphosphate [cytoplasm] + Stearoyl-CoA (n-C18:0CoA) [cytoplasm] + AMP [cytoplasm]
   Genes: fig|222.366.peg.3536 or fig|222.366.peg.3604 or fig|222.366.peg.5033 or fig|222.366.peg.1995 or fig|222.366.peg.2010 or fig|222.366.peg.5738 or fig|222.366.peg.4737 or fig|222.366.peg.4966 or fig|222.366.peg.788 or fig|222.366.peg.5074 or fig|222.366.peg.1511 or fig|222.366.peg.3265 or fig|222.366.peg.3265 or fig|222.366.peg.2875 or fig|222.366.peg.3936 or fig|222.366.peg.4443
   Rhea 51723, 51720; MetaNetX MNXR99167

76. Fatty-acid-CoA thioesterase (octadecanoate) (FACOAE180), EC 3.1.2.2
   H2O + Stearoyl-CoA (n-C18:0CoA) => H+ + Octadecanoate (n-C18:0) + CoA  (cytoplasm)
   Genes: fig|222.366.peg.3597
   Rhea 30142, 30140; KEGG R08174; MetaNetX MNXR99133

77. Undecaprenyl-diphosphatase (UDCPDP)
   Undecaprenyl diphosphate + H2O => H+ + Phosphate + Undecaprenyl phosphate  (cytoplasm)
   Genes: fig|222.366.peg.4302 or fig|222.366.peg.1555
   Rhea 17069, 17070; MetaNetX MNXR105042

78. Undecaprenyl-diphosphatase (periplasm) (UDCPDPpp)
   Undecaprenyl diphosphate + H2O => H+ + Undecaprenyl phosphate + Phosphate  (periplasm)
   Genes: fig|222.366.peg.4302 or fig|222.366.peg.1555
   Rhea 17069, 17070; MetaNetX MNXR105042

79. Fatty-acid-CoA ligase (octanoate transport via vectoral Co-A coupling) (FACOAL80t2pp)
   H+ [periplasm] + ATP [cytoplasm] + Octanoate (n-C8:0) [periplasm] + CoA [cytoplasm] => H+ [cytoplasm] + Octanoyl-CoA (n-C8:0CoA) [cytoplasm] + Diphosphate [cytoplasm] + AMP [cytoplasm]
   Genes: fig|222.366.peg.2875 or fig|222.366.peg.1511
   Rhea 51824, 51825; MetaNetX MNXR99206

80. Fatty-acid-CoA ligase (hexanoate transport via vectoral Co-A coupling) (FACOAL60t2pp)
   H+ [periplasm] + ATP [cytoplasm] + Hexanoate (n-C6:0) [periplasm] + CoA [cytoplasm] => H+ [cytoplasm] + Diphosphate [cytoplasm] + Hexanoyl-CoA (n-C6:0CoA) [cytoplasm] + AMP [cytoplasm]
   Genes: fig|222.366.peg.2875 or fig|222.366.peg.1511
   MetaNetX MNXR99204

81. Fatty-acid-CoA ligase (decanoate transport via vectoral Co-A coupling) (FACOAL100t2pp)
   H+ [periplasm] + ATP [cytoplasm] + CoA [cytoplasm] + Decanoate (n-C10:0) [periplasm] => H+ [cytoplasm] + Diphosphate [cytoplasm] + Decanoyl-CoA (n-C10:0CoA) [cytoplasm] + AMP [cytoplasm]
   Genes: fig|222.366.peg.2875 or fig|222.366.peg.1511
   MetaNetX MNXR99142

82. Fatty-acid-CoA thioesterase (decanoate) (FACOAE100), EC 3.1.2.2
   H2O + Decanoyl-CoA (n-C10:0CoA) => Decanoate (n-C10:0) + H+ + CoA  (cytoplasm)
   Genes: fig|222.366.peg.2460
   MetaNetX MNXR99127

83. Fatty-acid-CoA ligase (dodecanoate transport via vectoral Co-A coupling) (FACOAL120t2pp)
   H+ [periplasm] + ATP [cytoplasm] + Dodecanoate (n-C12:0) [periplasm] + CoA [cytoplasm] => H+ [cytoplasm] + Dodecanoyl-CoA (n-C12:0CoA) [cytoplasm] + Diphosphate [cytoplasm] + AMP [cytoplasm]
   Genes: fig|222.366.peg.2875 or fig|222.366.peg.1511
   MetaNetX MNXR99144

84. Fatty-acid-CoA thioesterase (dodecanoate) (FACOAE120), EC 3.1.2.2
   Dodecanoyl-CoA (n-C12:0CoA) + H2O => H+ + Dodecanoate (n-C12:0) + CoA  (cytoplasm)
   MetaNetX MNXR99128

85. D-alanine-D-alanine ligase (reversible) (ALAALAr), EC 6.3.2.4
   ATP + 2 D-Alanine <=> H+ + ADP + Phosphate + D-Alanyl-D-alanine  (cytoplasm)
   Genes: fig|222.366.peg.3514
   Rhea 11226, 11224; KEGG R01150; MetaNetX MNXR95678

86. Fatty-acid-CoA ligase (octadecenoate transport via vectoral Co-A coupling) (FACOAL181t2pp)
   Octadecenoate (n-C18:1) [periplasm] + H+ [periplasm] + ATP [cytoplasm] + CoA [cytoplasm] => H+ [cytoplasm] + Octadecenoyl-CoA (n-C18:1CoA) [cytoplasm] + Diphosphate [cytoplasm] + AMP [cytoplasm]
   Genes: fig|222.366.peg.2875 or fig|222.366.peg.1511
   MetaNetX MNXR99173

87. Fatty-acid-CoA ligase (tetradecenoate transport via vectoral Co-A coupling) (FACOAL141t2pp)
   H+ [periplasm] + ATP [cytoplasm] + Tetradecenoate (n-C14:1) [periplasm] + CoA [cytoplasm] => H+ [cytoplasm] + Tetradecenoyl-CoA (n-C14:1CoA) [cytoplasm] + Diphosphate [cytoplasm] + AMP [cytoplasm]
   Genes: fig|222.366.peg.2875 or fig|222.366.peg.1511
   MetaNetX MNXR99149

88. Fatty-acid-CoA ligase (hexadecenoate transport via vectoral Co-A coupling) (FACOAL161t2pp)
   H+ [periplasm] + ATP [cytoplasm] + CoA [cytoplasm] + Hexadecenoate (n-C16:1) [periplasm] => H+ [cytoplasm] + Hexadecenoyl-CoA (n-C16:1CoA) [cytoplasm] + Diphosphate [cytoplasm] + AMP [cytoplasm]
   Genes: fig|222.366.peg.2875 or fig|222.366.peg.1511
   MetaNetX MNXR99158

89. Fatty-acid-CoA thioesterase (hexadecenoate) (FACOAE161)
   Hexadecenoyl-CoA (n-C16:1CoA) + H2O => H+ + Hexadecenoate (n-C16:1) + CoA  (cytoplasm)
   Genes: fig|222.366.peg.2273
   MetaNetX MNXR99132

90. 3-oxoacyl-[acyl-carrier-protein] synthase (n-C12:1) (3OAS121), EC 2.3.1.41
   H+ + Malonyl-[acyl-carrier protein] + Cis-dec-3-enoyl-[acyl-carrier protein] (n-C10:1) => 3-oxo-cis-dodec-5-enoyl-[acyl-carrier protein] + CO2 + Acyl carrier protein  (cytoplasm)
   Genes: fig|222.366.peg.4872 or fig|222.366.peg.4875 or fig|222.366.peg.1278
   MetaNetX MNXR94956

91. 3-oxoacyl-[acyl-carrier-protein] reductase (n-C12:1) (3OAR121), EC 1.1.1.100
   3-oxo-cis-dodec-5-enoyl-[acyl-carrier protein] + H+ + NADPH => NADP+ + (R)-3-hydroxy-cis-dodec-5-enoyl-[acyl-carrier protein]  (cytoplasm)
   Genes: fig|222.366.peg.3123 or fig|222.366.peg.4873
   MetaNetX MNXR94943

92. 3-hydroxyacyl-[acyl-carrier-protein] dehydratase (n-C12:1) (3HAD121), EC 4.2.1.61
   (R)-3-hydroxy-cis-dodec-5-enoyl-[acyl-carrier protein] => Trans-3-cis-5-dodecenoyl-[acyl-carrier protein] + H2O  (cytoplasm)
   Genes: fig|222.366.peg.4541
   MetaNetX MNXR94878

93. Enoyl-[acyl-carrier-protein] reductase (NADPH) (n-C12:1) (EAR121y), EC 1.3.1.10
   H+ + Trans-3-cis-5-dodecenoyl-[acyl-carrier protein] + NADPH => NADP+ + Cis-dodec-5-enoyl-[acyl-carrier protein] (n-C12:1)  (cytoplasm)
   Genes: fig|222.366.peg.2780
   MetaNetX MNXR97850

94. 3-oxoacyl-[acyl-carrier-protein] synthase (n-C14:1) (3OAS141), EC 2.3.1.41
   H+ + Cis-dodec-5-enoyl-[acyl-carrier protein] (n-C12:1) + Malonyl-[acyl-carrier protein] => CO2 + 3-oxo-cis-myristol-7-eoyl-[acyl-carrier protein] + Acyl carrier protein  (cytoplasm)
   Genes: fig|222.366.peg.4872 or fig|222.366.peg.4875 or fig|222.366.peg.1278
   MetaNetX MNXR94958

95. 3-oxoacyl-[acyl-carrier-protein] reductase (n-C14:1) (3OAR141), EC 1.1.1.100
   H+ + NADPH + 3-oxo-cis-myristol-7-eoyl-[acyl-carrier protein] => NADP+ + (R)-3-hydroxy-cis-myristol-7-eoyl-[acyl-carrier protein]  (cytoplasm)
   Genes: fig|222.366.peg.3123 or fig|222.366.peg.4873
   MetaNetX MNXR94945

96. 3-hydroxyacyl-[acyl-carrier-protein] dehydratase (n-C14:1) (3HAD141), EC 4.2.1.61
   (R)-3-hydroxy-cis-myristol-7-eoyl-[acyl-carrier protein] => Trans-3-cis-7-myristoleoyl-[acyl-carrier protein] + H2O  (cytoplasm)
   Genes: fig|222.366.peg.4541
   MetaNetX MNXR94880

97. Enoyl-[acyl-carrier-protein] reductase (NADPH) (n-C14:1) (EAR141y), EC 1.3.1.10
   H+ + Trans-3-cis-7-myristoleoyl-[acyl-carrier protein] + NADPH => Cis-tetradec-7-enoyl-[acyl-carrier protein] (n-C14:1) + NADP+  (cytoplasm)
   Genes: fig|222.366.peg.2780
   MetaNetX MNXR97854

98. Enoyl-[acyl-carrier-protein] reductase (NADH) (n-C14:1) (EAR141x), EC 1.3.1.9
   H+ + Trans-3-cis-7-myristoleoyl-[acyl-carrier protein] + NADH => NAD+ + Cis-tetradec-7-enoyl-[acyl-carrier protein] (n-C14:1)  (cytoplasm)
   Genes: fig|222.366.peg.2704 or fig|222.366.peg.2453 or fig|222.366.peg.2780
   MetaNetX MNXR97853

99. Enoyl-[acyl-carrier-protein] reductase (NADH) (n-C12:1) (EAR121x), EC 1.3.1.9
   H+ + Trans-3-cis-5-dodecenoyl-[acyl-carrier protein] + NADH => NAD+ + Cis-dodec-5-enoyl-[acyl-carrier protein] (n-C12:1)  (cytoplasm)
   Genes: fig|222.366.peg.2704 or fig|222.366.peg.2453 or fig|222.366.peg.2780
   MetaNetX MNXR97849

100. 3-oxoacyl-[acyl-carrier-protein] reductase (n-C4:0) (3OAR40), EC 1.1.1.100
   H+ + Acetoacetyl-ACP + NADPH <=> NADP+ + (3R)-3-Hydroxyacyl-[acyl-carrier protein]  (cytoplasm)
   Genes: fig|222.366.peg.3123 or fig|222.366.peg.4873
   MetaNetX MNXR94950

101. 3-hydroxyacyl-[acyl-carrier-protein] dehydratase (n-C4:0) (3HAD40), EC 4.2.1.58
   (3R)-3-Hydroxyacyl-[acyl-carrier protein] => H2O + But-2-enoyl-[acyl-carrier protein]  (cytoplasm)
   Genes: fig|222.366.peg.4541
   MetaNetX MNXR94885

102. Enoyl-[acyl-carrier-protein] reductase (NADPH) (n-C4:0) (EAR40y), EC 2.3.1.86
   H+ + NADPH + But-2-enoyl-[acyl-carrier protein] => Butyryl-ACP (n-C4:0ACP) + NADP+  (cytoplasm)
   Genes: fig|222.366.peg.2780
   MetaNetX MNXR97864

103. 3-oxoacyl-[acyl-carrier-protein] synthase (n-C6:0) (3OAS60), EC 2.3.1.86
   H+ + Butyryl-ACP (n-C4:0ACP) + Malonyl-[acyl-carrier protein] => 3-Oxohexanoyl-[acyl-carrier protein] + CO2 + Acyl carrier protein  (cytoplasm)
   Genes: fig|222.366.peg.3125
   MetaNetX MNXR94963

104. 3-oxoacyl-[acyl-carrier-protein] reductase (n-C6:0) (3OAR60), EC 2.3.1.86, 2.3.1.-, 2.3.1.85, 1.1.1.100
   3-Oxohexanoyl-[acyl-carrier protein] + H+ + NADPH <=> NADP+ + (R)-3-Hydroxyhexanoyl-[acyl-carrier protein]  (cytoplasm)
   Genes: fig|222.366.peg.3123 or fig|222.366.peg.4873
   KEGG R04953; MetaNetX MNXR94952

105. 3-hydroxyacyl-[acyl-carrier-protein] dehydratase (n-C6:0) (3HAD60), EC 2.3.1.85, 4.2.1.58, 2.3.1.86, 4.2.1.59, 2.3.1.-
   (R)-3-Hydroxyhexanoyl-[acyl-carrier protein] => Trans-Hex-2-enoyl-[acyl-carrier protein] + H2O  (cytoplasm)
   Genes: fig|222.366.peg.4874 or fig|222.366.peg.4541
   KEGG R04954; MetaNetX MNXR94887

106. Enoyl-[acyl-carrier-protein] reductase (NADPH) (n-C6:0) (EAR60y), EC 2.3.1.86
   H+ + Trans-Hex-2-enoyl-[acyl-carrier protein] + NADPH => Hexanoyl-ACP (n-C6:0ACP) + NADP+  (cytoplasm)
   Genes: fig|222.366.peg.2780
   MetaNetX MNXR97866

107. 3-oxoacyl-[acyl-carrier-protein] synthase (n-C8:0) (3OAS80), EC 2.3.1.86
   H+ + Hexanoyl-ACP (n-C6:0ACP) + Malonyl-[acyl-carrier protein] => CO2 + 3-Oxooctanoyl-[acyl-carrier protein] + Acyl carrier protein  (cytoplasm)
   Genes: fig|222.366.peg.3125
   MetaNetX MNXR94964

108. 3-oxoacyl-[acyl-carrier-protein] reductase (n-C8:0) (3OAR80), EC 2.3.1.86, 2.3.1.-, 2.3.1.85, 1.1.1.100
   H+ + NADPH + 3-Oxooctanoyl-[acyl-carrier protein] <=> (R)-3-Hydroxyoctanoyl-[acyl-carrier protein] + NADP+  (cytoplasm)
   Genes: fig|222.366.peg.3123 or fig|222.366.peg.4873
   KEGG R04536; MetaNetX MNXR94953

109. 3-hydroxyacyl-[acyl-carrier-protein] dehydratase (n-C8:0) (3HAD80), EC 2.3.1.85, 4.2.1.58, 2.3.1.86, 4.2.1.61, 4.2.1.59, 2.3.1.-
   (R)-3-Hydroxyoctanoyl-[acyl-carrier protein] => Trans-Oct-2-enoyl-[acyl-carrier protein] + H2O  (cytoplasm)
   Genes: fig|222.366.peg.4541
   KEGG R04537; MetaNetX MNXR94888

110. Enoyl-[acyl-carrier-protein] reductase (NADPH) (n-C8:0) (EAR80y), EC 2.3.1.86
   H+ + Trans-Oct-2-enoyl-[acyl-carrier protein] + NADPH => NADP+ + Octanoyl-ACP (n-C8:0ACP)  (cytoplasm)
   Genes: fig|222.366.peg.2780
   MetaNetX MNXR97868

111. Enoyl-[acyl-carrier-protein] reductase (NADH) (n-C8:0) (EAR80x), EC 2.3.1.-
   H+ + Trans-Oct-2-enoyl-[acyl-carrier protein] + NADH => NAD+ + Octanoyl-ACP (n-C8:0ACP)  (cytoplasm)
   Genes: fig|222.366.peg.2780
   MetaNetX MNXR97867

112. Enoyl-[acyl-carrier-protein] reductase (NADH) (n-C6:0) (EAR60x), EC 2.3.1.-
   H+ + Trans-Hex-2-enoyl-[acyl-carrier protein] + NADH => Hexanoyl-ACP (n-C6:0ACP) + NAD+  (cytoplasm)
   Genes: fig|222.366.peg.2780
   MetaNetX MNXR97865

113. Enoyl-[acyl-carrier-protein] reductase (NADH) (n-C4:0) (EAR40x), EC 2.3.1.-
   H+ + But-2-enoyl-[acyl-carrier protein] + NADH => NAD+ + Butyryl-ACP (n-C4:0ACP)  (cytoplasm)
   Genes: fig|222.366.peg.2780
   MetaNetX MNXR97863

114. ?-D-xyloside xylohydrolase (XYHDL)
   Isoprimeverose + H2O => D-Glucose + D-Xylose  (cytoplasm)
   Genes: fig|222.366.peg.3540

Genes: fig|222.366.peg.2918, fig|222.366.peg.2191, fig|222.366.peg.696, fig|222.366.peg.2145, fig|222.366.peg.4335, fig|222.366.peg.3911, fig|222.366.peg.1490, fig|222.366.peg.3124, fig|222.366.peg.3576, fig|222.366.peg.1329, fig|222.366.peg.3446, fig|222.366.peg.3689, fig|222.366.peg.3509, fig|222.366.peg.3512, fig|222.366.peg.3653, fig|222.366.peg.4805, fig|222.366.peg.3508, fig|222.366.peg.3513, fig|222.366.peg.3510, fig|222.366.peg.1489, fig|222.366.peg.2196, fig|222.366.peg.1487, fig|222.366.peg.3537, fig|222.366.peg.1557, fig|222.366.peg.2193, fig|222.366.peg.2381, fig|222.366.peg.228, fig|222.366.peg.229, fig|222.366.peg.3536, fig|222.366.peg.3604, fig|222.366.peg.5033, fig|222.366.peg.1995, fig|222.366.peg.2010, fig|222.366.peg.5738, fig|222.366.peg.4737, fig|222.366.peg.4966, fig|222.366.peg.788, fig|222.366.peg.5074, fig|222.366.peg.1511, fig|222.366.peg.3265, fig|222.366.peg.2875, fig|222.366.peg.3936, fig|222.366.peg.4443, fig|222.366.peg.4302, fig|222.366.peg.1555, fig|222.366.peg.2273, fig|222.366.peg.1486, fig|222.366.peg.3514, fig|222.366.peg.1766, fig|222.366.peg.5653, fig|222.366.peg.4872, fig|222.366.peg.4875, fig|222.366.peg.1278, fig|222.366.peg.2780, fig|222.366.peg.2704, fig|222.366.peg.2453, fig|222.366.peg.3597, fig|222.366.peg.3123, fig|222.366.peg.4873, fig|222.366.peg.4541, fig|222.366.peg.3298, fig|222.366.peg.2779, fig|222.366.peg.3125, fig|222.366.peg.4874, fig|222.366.peg.3540, fig|222.366.peg.1485, fig|222.366.peg.2460, fig|222.366.peg.1332